One subsystem of Pseudomonas_stutzeri_A1501__SEED_model (zhaoxin1010/zhaoxin), a genome-scale metabolic model of Stutzerimonas stutzeri A1501: 28 reactions and 24 genes.
The model file names no subsystems; reactions are grouped by the subsystem or pathway that their identifiers have in BiGG, VMH, KEGG or MetaCyc, so a group may be only a fragment of its pathway.

reaction | equation | compartment | EC | gene rule | PMID
S-Adenosyl-L-methionine:uroporphyrin-III C-methyltransferase | 2 H+ + Siroheme <-> Sirohydrochlorin + Fe2+ | cytosol_0 | 4.99.1.4 | fig|1111.5.peg.2687 | -
S-Adenosyl-L-methionine:uroporphyrin-III C-methyltransferase | NAD + Precorrin 2 <-> H+ + NADH + Sirohydrochlorin | cytosol_0 | 1.3.1.76 | (fig|1111.5.peg.2687 or fig|1111.5.peg.892 or fig|1111.5.peg.1410) or fig|1111.5.peg.2687 | -
Fe(II):oxygen oxidoreductase | 4 H+ + 4 Fe2+ + O2 <-> 4 fe3 + 2 H2O | cytosol_0 | 1.16.3.1 | fig|1111.5.peg.1043 | -
Protoporphyrin ferro-lyase | Fe2+ + Protoporphyrin <-> Heme + 2 H+ | cytosol_0 | 4.99.1.1 | fig|1111.5.peg.645 | -
Nicotinate-nucleotide:dimethylbenzimidazole | Dimethylbenzimidazole + Nicotinate ribonucleotide <-> H+ + Niacin + alpha-Ribazole 5'-phosphate | cytosol_0 | 2.4.2.21 | fig|1111.5.peg.247 | -
alpha-ribazole 5-phosphate phosphatase | H2O + alpha-Ribazole 5'-phosphate -> H+ + alpha-Ribazole + Phosphate | cytosol_0 | 3.1.3.73 | fig|1111.5.peg.248 | -
Adenosylcobalamin 5'-phosphate synthase | Adenosylcobinamide-GDP + alpha-Ribazole -> GMP + Calomide | cytosol_0 | 2.7.8.26 | unknown gene | -
cob(I)alamin adenosyltransferase | ATP + Cbl <-> Triphosphate + Calomide | cytosol_0 | 2.5.1.17 | fig|1111.5.peg.238 | -
ATP:cobinamide Cobeta-adenosyltransferase | ATP + Cobinamide <-> Adenosyl cobinamide + Triphosphate | cytosol_0 | 2.5.1.17 | fig|1111.5.peg.238 | -
ATP:cob(I)yrinic acid-a,c-diamide Cobeta-adenosyltransferase | ATP + Cob(I)yrinate diamide <-> Adenosyl cobyrinate diamide + Triphosphate | cytosol_0 | 2.5.1.17 | fig|1111.5.peg.238 | -
rxn04413 | Adenosyl cobinamide + GTP <-> H+ + Adenosyl cobinamide phosphate + GDP | cytosol_0 | 2.7.1.156 | fig|1111.5.peg.246 | -
Adenosyl cobinamide phosphate guanyltransferase | H+ + Adenosyl cobinamide phosphate + GTP <-> Adenosylcobinamide-GDP + PPi | cytosol_0 | 2.7.7.62 | fig|1111.5.peg.246 | -
Adenosyl cobinamide kinase | ATP + Adenosyl cobinamide <-> H+ + Adenosyl cobinamide phosphate + ADP | cytosol_0 | 2.7.1.156 | fig|1111.5.peg.246 | -
5-Aminolevulinate hydro-lyase(adding 5-aminolevulinate and | 2 5-Aminolevulinate -> H+ + 2 H2O + Porphobilinogen | cytosol_0 | 4.2.1.24 | fig|1111.5.peg.1830 | -
Porphobilinogen ammonia-lyase (polymerizing) | H2O + 4 Porphobilinogen -> 4 NH3 + Hydroxymethylbilane | cytosol_0 | 4.3.1.8 | fig|1111.5.peg.1818 | -
Hydroxymethylbilane hydro-lyase(cyclizing) | Hydroxymethylbilane <-> UroporphyrinogenIII + H2O | cytosol_0 | 4.2.1.75 | fig|1111.5.peg.1820 or fig|1111.5.peg.1819 | -
S-Adenosyl-L-methionine:uroporphyrin-III C-methyltransferase | UroporphyrinogenIII + 2 S-Adenosyl-L-methionine <-> 2 H+ + 2 S-Adenosyl-homocysteine + Precorrin 2 | cytosol_0 | 2.1.1.107 | fig|1111.5.peg.2687 or fig|1111.5.peg.892 or fig|1111.5.peg.1410 | -
Uroporphyrinogen-III carboxy-lyase | UroporphyrinogenIII + 4 H+ <-> CoproporphyrinogenIII + 4 CO2 | cytosol_0 | 4.1.1.37 | fig|1111.5.peg.1849 | -
coproporphyrinogen-III:S-adenosyl-L-methionine | CoproporphyrinogenIII + 2 S-Adenosyl-L-methionine <-> 2 5'-Deoxyadenosine + 2 L-Methionine + 2 CO2 + ProtoporphyrinogenIX | cytosol_0 | 1.3.99.22 | fig|1111.5.peg.643 or fig|1111.5.peg.2455 or fig|1111.5.peg.2603 | -
Coproporphyrinogen:oxygen oxidoreductase(decarboxylating) | 2 H+ + CoproporphyrinogenIII + O2 <-> 2 H2O + 2 CO2 + ProtoporphyrinogenIX | cytosol_0 | 1.3.3.3 | fig|1111.5.peg.970 | -
Protoporphyrinogen-IX:oxygen oxidoreductase | 3 O2 + 2 ProtoporphyrinogenIX -> 6 H2O + 2 Protoporphyrin | cytosol_0 | 1.3.3.4 | unknown gene | -
Uroporphyrinogen I carboxy-lyase | 4 H+ + UroporphyrinogenI <-> CoproporphyrinogenI + 4 CO2 | cytosol_0 | 4.1.1.37 | fig|1111.5.peg.1849 | -
(S)-4-Amino-5-oxopentanoate 4,5-aminomutase | 5-Aminolevulinate <-> L-Glutamate1-semialdehyde | cytosol_0 | 5.4.3.8 | fig|1111.5.peg.1531 | -
L-glutamate-semialdehyde: NADP+ | H+ + L-Glutamyl-tRNA-Glu + NADPH <-> NADP + tRNA-Glu + L-Glutamate1-semialdehyde | cytosol_0 | 1.2.1.70 | fig|1111.5.peg.3202 | -
L-Glutamate:tRNA(Glu) ligase (AMP-forming) | H+ + ATP + tRNA-Glu + L-Glutamate -> AMP + L-Glutamyl-tRNA-Glu + PPi | cytosol_0 | 6.1.1.24 | fig|1111.5.peg.3102 | -
L-threonine-O-3-phosphate carboxy-lyase | H+ + L-Threonine phosphate -> CO2 + (R)-1-Aminopropan-2-yl phosphate | cytosol_0 | 4.1.1.81 | fig|1111.5.peg.244 | -
rxn06979 | 2 ATP + 2 H2O + 2 L-Glutamine + Cobyrinate <-> 2 H+ + 2 Phosphate + Cob(II)yrinate diamide + 2 L-Glutamate + 2 ADP | cytosol_0 | 6.3.1.- | fig|1111.5.peg.239 | -
cob(II)yrinic acid-a,c-diamide:FMN oxidoreductase | 2 Cob(II)yrinate diamide + FMNH2 <-> 2 H+ + FMN + 2 Cob(I)yrinate diamide | cytosol_0 | 1.16.8.1 | fig|1111.5.peg.240 | -

Subsystem: Porphyrin and chlorophyll metabolism